One subsystem of SRR9205562.asm1 (Gibbons-Lab/2021_microbiome_course_data), a genome-scale metabolic model of an organism or community that the file does not name: 6 reactions and 6 genes.
The model file names no subsystems; reactions are grouped by the subsystem or pathway that their identifiers have in BiGG, VMH, KEGG or MetaCyc, so a group may be only a fragment of its pathway.

- H2O + Se-Adenosylselenohomocysteine → Adenosine + Selenohomocysteine in the cytosol. Se-Adenosylselenohomocysteine hydrolase (EC 3.3.1.1), encoded by k141_34_42. MetaNetX MNXR104302.
- H2O + Se-Adenosylselenohomocysteine ⇌ Adenosine + Selenohomocysteine in the cytosol. Se-Adenosylselenohomocysteine hydrolase (EC 3.3.1.1), encoded by k141_34_42. MetaNetX MNXR104302.
- ATP + H+ + Selenate → Adenylylselenate + Diphosphate in the cytosol. Selenate adenylyltransferase (EC 2.7.7.4), encoded by k141_35_73 or (k141_35_74 and k141_35_75). MetaNetX MNXR104310.
- Adenylylselenate + ATP → 3'-Phosphoadenylylselenate + ADP + H+ in the cytosol. Adenylyl-selenate kinase (EC 2.7.1.25), encoded by k141_35_73 or (k141_35_74 and k141_35_75). MetaNetX MNXR95491.
- O-Acetyl-L-serine + Selenide → Acetate + Selenocysteine in the cytosol. O3-Acetyl-L-serine acetate-lyase (adding hydrogen sulfide), cytosol (EC 2.5.1.47), encoded by k141_1_244. KEGG R03601; MetaNetX MNXR95414.
- NADPH + Selenocysteine → L-Alanine + NADP+ + Selenide in the cytosol. Selenocysteine lyase (nadph), encoded by k141_93_71. MetaNetX MNXR104313.

Subsystem: Selenoamino acid metabolism